One subsystem of biomass (sysbiolux/ISB705MetabolicNetworkModeling), a genome-scale metabolic model of Homo sapiens: 17 reactions and 15 genes.

1. "Glycine Amidinotransferase, Cytosolic", EC 2.1.4.1
   Glycine + L-Arginine ⇌ Guanidoacetic acid + Ornithine  (cytosol)
   Genes: GATM

2. "Guanidinoacetate N-Methyltransferase, Cytosolic", EC 2.1.1.2
   S-Adenosylmethionine + Guanidoacetic acid ⇌ Hydrogen Ion + S-Adenosylhomocysteine + Creatine  (cytosol)
   Genes: GAMT or GAMT

3. "ATP Creatine Kinase, Cytosolic", EC 2.7.3.2
   ATP + Creatine → Hydrogen Ion + ADP + Phosphocreatine  (cytosol)
   Genes: CKB or CKM

4. Diamine N-Acetyltransferase, EC 2.3.1.57
   Acetyl-CoA + Spermidine ⇌ Hydrogen Ion + CoA + N1-Acetylspermidine  (cytosol)

5. RE1235C
   Acetyl-CoA + Spermidine ⇌ Hydrogen Ion + CoA + N8-Acetylspermidine  (cytosol)

6. Creatine Transport To/from Mitochondria via Diffusion
   Creatine [cytosol] → Creatine [mitochondrion]

7. ATP Creatine Kinase, EC 2.7.3.2
   ATP + Creatine → Hydrogen Ion + ADP + Phosphocreatine  (mitochondrion)
   Genes: CKMT1B or CKMT2 or CKMT1A

8. "Glutamate-5-Semialdehyde Dehydrogenase, Mitochondrial", EC 1.2.1.41
   Hydrogen Ion + NADPH + L-Glutamic acid 5-phosphate → NADP + Phosphate + L-Glutamic gamma-semialdehyde  (mitochondrion)
   Genes: ALDH18A1

9. "Ornithine Transaminase Reversible, Mitochondrial", EC 2.6.1.13
   Oxoglutaric acid + Ornithine ⇌ L-Glutamic acid + L-Glutamic gamma-semialdehyde  (mitochondrion)
   Genes: OAT

10. L-Glutamate 5-Semialdehyde:NAD+ Oxidoreductase, EC 1.2.1.88
   H2O + NAD + L-Glutamic gamma-semialdehyde ⇌ 2 Hydrogen Ion + NADH + L-Glutamic acid  (mitochondrion)
   Genes: ALDH4A1

11. "Glutamate 5-Kinase, Mitochondrial", EC 2.7.2.11
   L-Glutamic acid + ATP → ADP + L-Glutamic acid 5-phosphate  (mitochondrion)
   Genes: ALDH18A1

12. Phosphocreatine Transport To/from Mitochondria via Diffusion
   Phosphocreatine [mitochondrion] → Phosphocreatine [cytosol]

13. "Sarcosine Dehydrogenase, Mitochondrial"
   FAD + Tetrahydrofolic acid + Sarcosine → FADH + Glycine + "5,10-Methylene-THF"  (mitochondrion)
   Genes: SARDH

14. Spermine Synthase, EC 2.5.1.16, 2.5.1.22
   S-Adenosylmethioninamine + Spermidine → Hydrogen Ion + Spermine + 5'-Methylthioadenosine  (cytosol)
   Genes: SMS or SRM

15. Urea Transport via Diffusion
   Urea [cytosol] ⇌ Urea [mitochondrion]
   Genes: AQP9

16. L-Glutamine:Pyruvate Aminotransferase, EC 2.6.1.15
   Pyruvic acid + L-Glutamine → L-Alanine + 2-Keto-glutaramic acid  (cytosol)

17. 2-Oxoglutaramate Amidohydrolase, EC 3.5.1.111, 3.5.1.3
   H2O + 2-Keto-glutaramic acid → Oxoglutaric acid + Ammonia  (cytosol)
   Genes: NIT2

Genes: CKMT1B, CKMT2, CKMT1A, CKB, CKM, ALDH18A1, GAMT, GATM, OAT, SARDH, SMS, SRM, AQP9, ALDH4A1, NIT2

Subsystem: Urea cycle